Organism: Bos taurus
Category: Metabolite Pathway / Metabolic
Propagated by homology from SMP0025667

## Description
A triglyceride (TG, triacylglycerol, TAG, or triacylglyceride) is an ester derived from glycerol and three fatty acids. Triglycerides are the main constituents of body fat in humans and other animals, as well as vegetable fat. They are also present in the blood to enable the bidirectional transference of adipose fat and blood glucose from the liver, and are a major component of human skin oils. (Wikipedia) De novo biosynthesis of triglycerides is also known as the phosphatidic acid pathway, and it is mainly associated with the liver and adipose tissue. All membrane-localized enzymes are coloured dark green in the image. First, dihydroxyacetone phosphate (or glycerone phosphate) from glycolysis is used by the cytosolic enzyme glycerol-3-phosphate dehydrogenase [NAD(+)] to synthesize sn-glycerol 3-phosphate. Second, the mitochondrial outer membrane enzyme glycerol-3-phosphate acyltransferase esterifies an acyl-group to the sn-1 position of sn-glycerol 3-phosphate to form 1-acyl-sn-glycerol 3-phosphate (lysophosphatidic acid or LPA). The next three steps are localized to the endoplasmic reticulum membrane. The enzyme 1-acyl-sn-glycerol-3-phosphate acyltransferase converts LPA into phosphatidic acid (1,2-diacyl-sn-glycerol 3-phosphate) by esterifying an acyl-group to the sn-2 position of the glycerol backbone. Next, magnesium-dependent phosphatidate phosphatase catalyzes the conversion of phosphatidic acid into diacylglycerol. Last, the enzyme diacylglycerol O-acyltransferase synthesizes triacylglycerol from diacylglycerol and a fatty acyl-CoA.

## Proteins
Glycerol-3-phosphate dehydrogenase [NAD(+)], cytoplasmic (GPD1, Q5EA88)

## Metabolites
Clupanodonoyl-CoA; Coenzyme A; DG(18:3(9Z,12Z,15Z)/14:1(9Z)/0:0); Dihydroxyacetone phosphate; Glycerol 3-phosphate; Hydrogen Ion; LysoPA(18:3(9Z,12Z,15Z)/0:0); Myristoleoyl-CoA; NAD; NADH; PA(18:3(9Z,12Z,15Z)/14:1(9Z)); Phosphate; TG(18:3(9Z,12Z,15Z)/14:1(9Z)/22:5(7Z,10Z,13Z,16Z,19Z)); Water; α-Linolenoyl-CoA

## Reactions among these elements
1. Dihydroxyacetone phosphate + NADH => Glycerol 3-phosphate + NAD; catalysed by Glycerol-3-phosphate dehydrogenase [NAD(+)], cytoplasmic (GPD1)
2. α-Linolenoyl-CoA + Glycerol 3-phosphate => Coenzyme A + LysoPA(18:3(9Z,12Z,15Z)/0:0); catalysed by Glycerol-3-phosphate acyltransferase (GNPAT)
3. LysoPA(18:3(9Z,12Z,15Z)/0:0) + Myristoleoyl-CoA => Coenzyme A + PA(18:3(9Z,12Z,15Z)/14:1(9Z)); catalysed by 1-Acyl-sn-glycerol-3-phosphate acyltransferase
4. PA(18:3(9Z,12Z,15Z)/14:1(9Z)) + Water => DG(18:3(9Z,12Z,15Z)/14:1(9Z)/0:0) + Phosphate; catalysed by Phosphatidate phosphatase
5. DG(18:3(9Z,12Z,15Z)/14:1(9Z)/0:0) + Clupanodonoyl-CoA => TG(18:3(9Z,12Z,15Z)/14:1(9Z)/22:5(7Z,10Z,13Z,16Z,19Z)) + Coenzyme A; catalysed by Diacylglycerol O-acyltransferase

## References
PMID 16305752, PMID 16276094, PMID 11860120, PMID 19393038, PMID 11827942, PMID 12077321

Pathway: De Novo Triacylglycerol Biosynthesis TG(18:3(9Z,12Z,15Z)/14:1(9Z)/22:5(7Z,10Z,13Z,16Z,19Z)) (SMP0157882)